A KEGG organism pathway
Organism: Sphingomonas sp. LM7 (Prokaryotes > Bacteria > Alphaproteobacteria > Sphingomonas)
Derived from the reference map by orthology, which does not show that the pathway is active here.

Genes
- BXU08_05330: hypothetical protein [K12340]
- BXU08_06015: hypothetical protein [K11003]
- BXU08_06020: type I secretion system permease/ATPase [K11004]
- BXU08_06415: EscC/YscC/HrcC family type III secretion system outer membrane ring protein [K03219]
- BXU08_06395: EscJ/YscJ/HrcJ family type III secretion inner membrane ring protein [K03222]
- BXU08_06445: EscR/YscR/HrcR family type III secretion system export apparatus protein [K03226]
- BXU08_06450: EscS/YscS/HrcS family type III secretion system export apparatus protein [K03227]
- BXU08_06455: EscT/YscT/HrcT family type III secretion system export apparatus protein [K03228]
- BXU08_06430: EscU/YscU/HrcU family type III secretion system export apparatus switch protein [K03229]
- BXU08_06420: type III secretion protein [K03230]
- fliI (BXU08_06380): flagellum-specific ATP synthase FliI [K03224; EC 7.4.2.8]
- BXU08_06440: hypothetical protein [K03225]
- BXU08_06385: hypothetical protein [K03223]
- BXU08_07935: type II secretion system protein GspD [K02453]
- BXU08_07930: signaling protein [K02452]
- BXU08_07895: type II secretion system protein GspF [K02455]
- BXU08_07915: type II secretion system protein GspG [K02456]
- BXU08_07920: type II secretion system protein GspH [K02457]
- BXU08_07925: type II secretion system protein GspI [K02458]
- BXU08_07875: prepilin-type N-terminal cleavage/methylation domain-containing protein [K02459]
- BXU08_07870: Type II secretory pathway component PulK-like protein [K02460]
- BXU08_07910: general secretion pathway protein GspL [K02461]
- BXU08_07905: general secretion pathway protein GspM [K02462]
- BXU08_07900: type II secretion system protein GspE [K02454; EC 7.4.2.8]
- BXU08_11685: protein-export membrane protein SecD [K03072]
- BXU08_11690: protein-export membrane protein SecF [K03074]
- BXU08_00660: preprotein translocase subunit SecE [K03073]
- BXU08_06115: preprotein translocase subunit SecG [K03075]
- BXU08_18700: preprotein translocase subunit SecY [K03076]
- BXU08_11680: preprotein translocase subunit YajC [K03210]
- BXU08_00095: membrane protein insertase YidC [K03217]
- BXU08_02750: preprotein translocase subunit SecA [K03070; EC 7.4.2.8]
- BXU08_01950: signal recognition particle-docking protein FtsY [K03110]
- BXU08_00035: protein-export chaperone SecB [K03071]
- BXU08_01970: signal recognition particle protein [K03106; EC 3.6.5.4]
- BXU08_07470: Sec-independent protein translocase TatA [K03116]
- BXU08_07465: twin arginine-targeting protein translocase TatB [K03117]
- BXU08_07460: twin arginine-targeting protein translocase TatC [K03118]
- BXU08_13510: type VI secretion protein [K03197]
- BXU08_13515: type VI secretion protein [K03198]
- BXU08_13535: hypothetical protein [K03204]
- BXU08_13525: hypothetical protein [K03201]
- BXU08_13530: hypothetical protein [K03203]
- BXU08_13540: type IV secretion system protein B10 [K03195]
- BXU08_13520: type VI secretion protein [K03199; EC 7.4.2.8]
- BXU08_13545: P-type DNA transfer ATPase VirB11 [K03196; EC 7.4.2.8]

Name of this pathway: Bacterial secretion system - Sphingomonas sp. LM7
KEGG pathway splm03070
Class: Environmental Information Processing > Membrane transport
